ATP-driven transport in an organism or community that the file does not name
Subsystem of ML_bin_5_pep (JianfengLiu1/Biohydrogen_GEMs_iMeta), a genome-scale metabolic model of an organism or community that the file does not name. It holds 11 reactions and 3 genes.
The model file names no subsystems; reactions are grouped by the subsystem or pathway that their identifiers have in BiGG, VMH, KEGG or MetaCyc, so a group may be only a fragment of its pathway.

1. L-arginine transport via ABC system, EC 3.6.3.21
   L-Arginine [extracellular space] + ATP [cytosol] + H2O [cytosol] -> ADP [cytosol] + L-Arginine [cytosol] + H+ [cytosol] + Phosphate [cytosol]
   Genes: ML_bin_5_GM000482 or ML_bin_5_GM000483

2. L-asparagine transport via ABC system
   L-Asparagine [extracellular space] + ATP [cytosol] + H2O [cytosol] -> ADP [cytosol] + L-Asparagine [cytosol] + H+ [cytosol] + Phosphate [cytosol]
   Genes: ML_bin_5_GM000482 or ML_bin_5_GM000483

3. Glycine transport via ABC system
   ATP [cytosol] + Glycine [extracellular space] + H2O [cytosol] -> ADP [cytosol] + Glycine [cytosol] + H+ [cytosol] + Phosphate [cytosol]
   Genes: ML_bin_5_GM000482 or ML_bin_5_GM000483

4. L-lysine transport via ABC system, EC 3.6.3.21
   ATP [cytosol] + H2O [cytosol] + L-Lysine [extracellular space] -> ADP [cytosol] + H+ [cytosol] + L-Lysine [cytosol] + Phosphate [cytosol]
   Genes: ML_bin_5_GM000482 or ML_bin_5_GM000483

5. NAabc
   ATP [cytosol] + H2O [cytosol] + Sodium [extracellular space] -> ADP [cytosol] + H+ [cytosol] + Sodium [cytosol] + Phosphate [cytosol]
   Genes: ML_bin_5_GM001102

6. PHEabc
   ATP [cytosol] + H2O [cytosol] + L-Phenylalanine [extracellular space] -> ADP [cytosol] + H+ [cytosol] + L-Phenylalanine [cytosol] + Phosphate [cytosol]
   Genes: ML_bin_5_GM000482 or ML_bin_5_GM000483

7. Raffinose transport via ABC system (import)
   ATP [cytosol] + H2O [cytosol] + Raffinose [extracellular space] -> ADP [cytosol] + H+ [cytosol] + Phosphate [cytosol] + Raffinose [cytosol]

8. L-serine transport via ABC system
   ATP [cytosol] + H2O [cytosol] + L-Serine [extracellular space] -> ADP [cytosol] + H+ [cytosol] + Phosphate [cytosol] + L-Serine [cytosol]
   Genes: ML_bin_5_GM000482 or ML_bin_5_GM000483

9. L-threonine transport via ABC system
   ATP [cytosol] + H2O [cytosol] + L-Threonine [extracellular space] -> ADP [cytosol] + H+ [cytosol] + Phosphate [cytosol] + L-Threonine [cytosol]
   Genes: ML_bin_5_GM000482 or ML_bin_5_GM000483

10. TRPabc
   ATP [cytosol] + H2O [cytosol] + L-Tryptophan [extracellular space] -> ADP [cytosol] + H+ [cytosol] + Phosphate [cytosol] + L-Tryptophan [cytosol]
   Genes: ML_bin_5_GM000482 or ML_bin_5_GM000483

11. TYRabc
   ATP [cytosol] + H2O [cytosol] + L-Tyrosine [extracellular space] -> ADP [cytosol] + H+ [cytosol] + Phosphate [cytosol] + L-Tyrosine [cytosol]
   Genes: ML_bin_5_GM000482 or ML_bin_5_GM000483